# Cardiolipin Biosynthesis CL(15:0/15:1(11Z)/16:1(11Z)/26:1(9Z)) (PW011545)

Organism: Saccharomyces cerevisiae S288C
Source: YMDB

## Reactions of these enzymes among the pathway's metabolites
1. PA(15:0/15:1(11Z)) + Hydrogen Ion + Cytidine triphosphate => Pyrophosphate + CDP-DG(15:0/15:1(11Z)); enzyme: Phosphatidate cytidylyltransferase (CDS1), Phosphatidate cytidylyltransferase, mitochondrial (TAM41)
2. CDP-DG(15:0/15:1(11Z)) + Glycerol 3-phosphate => PGP(15:0/15:1(11Z)) + Hydrogen Ion + Cytidine monophosphate; enzyme: CDP-diacylglycerol--glycerol-3-phosphate 3-phosphatidyltransferase (PGS1)
3. PGP(15:0/15:1(11Z)) + Water => Phosphate + PG(15:0/15:1(11Z)); enzyme: Phosphatidylglycerophosphatase GEP4, mitochondrial (GEP4)
4. PG(15:0/15:1(11Z)) + CDP-DG(16:1(11Z)/26:1(9Z)) => Cytidine monophosphate + Hydrogen Ion + CL(15:0/15:1(11Z)/16:1(11Z)/26:1(9Z)); enzyme: Cardiolipin synthase (CRD1)
5. CL(15:0/15:1(11Z)/16:1(11Z)/26:1(9Z)) => 1-MLCL(0:0/16:0/16:0/16:0); enzyme: Cld1p (N1P9W4)
6. 2-MLCL(16:0/16:0/16:0/0:0) => CL(15:0/15:1(11Z)/16:1(11Z)/26:1(9Z)); enzyme: Taz1p (N1NWI7)

## Proteins
Probable 1-acyl-sn-glycerol-3-phosphate acyltransferase (SLC1, YDL052C, P33333); Glycerol-3-phosphate O-acyltransferase 1 (GPT1, YBL011W, P32784); Glycerol-3-phosphate O-acyltransferase 2 (GPT2, YKR067W, P36148); Lysophospholipid acyltransferase (ALE1, YOR175C, Q08548); CDP-diacylglycerol--glycerol-3-phosphate 3-phosphatidyltransferase (PGS1, YCL004W, P25578); Phosphatidate cytidylyltransferase (CDS1, YBR029C, P38221); Cardiolipin synthase (CRD1, YDL142C, Q07560); Lipase 5 (TGL5, YOR081C, Q12043); Lipase 4 (TGL4, YKR089C, P36165); Phosphatidylglycerophosphatase GEP4, mitochondrial (GEP4, YHR100C, P38812); Taz1p (N1NWI7); Cld1p (N1P9W4); Mitochondrial distribution and morphology protein 35 (MDM35, YKL053C-A, O60200); Mitochondrial distribution and morphology protein 10 (MDM10, YAL010C, P18409); Maintenance of mitochondrial morphology protein 1 (MMM1, YLL006W, P41800); Mitochondrial distribution and morphology protein 34 (MDM34, YGL219C, P53083); Phosphatidate cytidylyltransferase, mitochondrial (TAM41, YGR046W, P53230); Protein UPS1, mitochondrial (UPS1, YLR193C, Q05776); Lysophosphatidic acid:oleoyl-CoA acyltransferase 1 (LOA1, YPR139C, Q06508); Mitochondrial distribution and morphology protein 12 (MDM12, YOL009C, Q92328)

## Metabolites
Coenzyme A; Glycerol 3-phosphate; Pyrophosphate; LPA(16:0/0:0); Cytidine triphosphate; Palmityl-CoA; Dihydroxyacetone phosphate; Cytidine monophosphate; NADPH; NADP; hexadec-2-enoyl-CoA; palmitoyl-CoA; hydron; water; phosphate; PA(16:0/16:1(9Z)); CL(15:0/15:1(11Z)/16:1(11Z)/26:1(9Z)); 1-MLCL(0:0/16:0/16:0/16:0); 2-MLCL(16:0/16:0/16:0/0:0); CDP-DG(15:0/15:1(11Z)); CDP-DG(16:1(11Z)/26:1(9Z)); PA(15:0/15:1(11Z)); PGP(15:0/15:1(11Z)); PG(15:0/15:1(11Z)); Glycerone phosphate